Cardiolipin Biosynthesis CL(8:0/11:0/i-16:0/19:0) (SMP0667837)

Organism: Rattus norvegicus
Category: Metabolite Pathway / Metabolic
Propagated by homology from SMP0226892

Description:
Cardiolipin (CL) is an important component of the inner mitochondrial membrane where it constitutes about 20% of the total lipid composition. It is essential for the optimal function of numerous enzymes that are involved in mitochondrial energy metabolism (Wikipedia). Cardiolipin biosynthesis occurs mainly in the mitochondria, but there also exists an alternative synthesis route for CDP-diacylglycerol that takes place in the endoplasmic reticulum. This second route may supplement this pathway. All membrane-localized enzymes are coloured dark green in the image. First, dihydroxyacetone phosphate (or glycerone phosphate) from glycolysis is used by the cytosolic enzyme glycerol-3-phosphate dehydrogenase [NAD(+)] to synthesize sn-glycerol 3-phosphate. Second, the mitochondrial outer membrane enzyme glycerol-3-phosphate acyltransferase esterifies an acyl-group to the sn-1 position of sn-glycerol 3-phosphate to form 1-acyl-sn-glycerol 3-phosphate (lysophosphatidic acid or LPA). Third, the enzyme 1-acyl-sn-glycerol-3-phosphate acyltransferase converts LPA into phosphatidic acid (PA or 1,2-diacyl-sn-glycerol 3-phosphate) by esterifying an acyl-group to the sn-2 position of the glycerol backbone. PA is then transferred to the inner mitochondrial membrane to continue cardiolipin synthesis. Fourth, magnesium-dependent phosphatidate cytidylyltransferase catalyzes the conversion of PA into CDP-diacylglycerol. Fifth, CDP-diacylglycerol--glycerol-3-phosphate 3-phosphatidyltransferase synthesizes phosphatidylglycerophosphate (PGP). Sixth, phosphatidylglycerophosphatase and protein-tyrosine phosphatase dephosphorylates PGP to form phosphatidylglycerol (PG). Last, cardiolipin synthase catalyzes the synthesis of cardiolipin by transferring a phosphatidyl group from a second CDP-diacylglycerol to PG. It requires a divalent metal cation cofactor.

References:
PMID 15057822, PMID 22673903, PMID 15489334, PMID 15632090